# Cardiolipin Biosynthesis CL(i-14:0/i-12:0/a-15:0/i-16:0)[rac] (SMP0555118)

Organism: Bos taurus
Category: Metabolite Pathway / Metabolic
Propagated by homology from SMP0377175

## Description
Cardiolipin (CL) is an important component of the inner mitochondrial membrane where it constitutes about 20% of the total lipid composition. It is essential for the optimal function of numerous enzymes that are involved in mitochondrial energy metabolism (Wikipedia). Cardiolipin biosynthesis occurs mainly in the mitochondria, but there also exists an alternative synthesis route for CDP-diacylglycerol that takes place in the endoplasmic reticulum. This second route may supplement this pathway. All membrane-localized enzymes are coloured dark green in the image. First, dihydroxyacetone phosphate (or glycerone phosphate) from glycolysis is used by the cytosolic enzyme glycerol-3-phosphate dehydrogenase [NAD(+)] to synthesize sn-glycerol 3-phosphate. Second, the mitochondrial outer membrane enzyme glycerol-3-phosphate acyltransferase esterifies an acyl-group to the sn-1 position of sn-glycerol 3-phosphate to form 1-acyl-sn-glycerol 3-phosphate (lysophosphatidic acid or LPA). Third, the enzyme 1-acyl-sn-glycerol-3-phosphate acyltransferase converts LPA into phosphatidic acid (PA or 1,2-diacyl-sn-glycerol 3-phosphate) by esterifying an acyl-group to the sn-2 position of the glycerol backbone. PA is then transferred to the inner mitochondrial membrane to continue cardiolipin synthesis. Fourth, magnesium-dependent phosphatidate cytidylyltransferase catalyzes the conversion of PA into CDP-diacylglycerol. Fifth, CDP-diacylglycerol--glycerol-3-phosphate 3-phosphatidyltransferase synthesizes phosphatidylglycerophosphate (PGP). Sixth, phosphatidylglycerophosphatase and protein-tyrosine phosphatase dephosphorylates PGP to form phosphatidylglycerol (PG). Last, cardiolipin synthase catalyzes the synthesis of cardiolipin by transferring a phosphatidyl group from a second CDP-diacylglycerol to PG. It requires a divalent metal cation cofactor.

## Proteins
Glycerol-3-phosphate dehydrogenase [NAD(+)], cytoplasmic (GPD1, Q5EA88); Glycerol-3-phosphate dehydrogenase [NAD(+)], cytoplasmic (GPD1, Q2HJE6); Phosphatidate cytidylyltransferase 2 (CDS2, A0JNC1); CDP-diacylglycerol--glycerol-3-phosphate 3-phosphatidyltransferase, mitochondrial (PGS1, Q2KJ28); Glycerol-3-phosphate acyltransferase; 1-Acyl-sn-glycerol-3-phosphate acyltransferase epsilon; Phosphatidylglycerophosphatase and protein-tyrosine phosphatase 1; Cardiolipin synthase

## Genes in the diagram
GPAM, AGPAT4, PTPMT1, CRLS1

## Metabolites
CDP-DG(a-15:0/i-16:0); CDP-DG(i-14:0/i-12:0); Coenzyme A; Cytidine monophosphate; Cytidine triphosphate; Dihydroxyacetone phosphate; Glycerol 3-phosphate; Hydrogen Ion; Isododecanoyl-CoA; Isotetradecanoyl-CoA; LysoPA(i-14:0/0:0); NAD; NADH; PA(i-14:0/i-12:0); PG(16:0/16:0); PGP(i-14:0/i-12:0); Phosphate; Pyrophosphate; Water

## Reactions among these elements
1. Dihydroxyacetone phosphate + NADH => Glycerol 3-phosphate + NAD; catalyst: Glycerol-3-phosphate dehydrogenase [NAD(+)], cytoplasmic (GPD1)
2. Isotetradecanoyl-CoA + Glycerol 3-phosphate => Coenzyme A + LysoPA(i-14:0/0:0); catalyst: Glycerol-3-phosphate acyltransferase
3. LysoPA(i-14:0/0:0) + Isododecanoyl-CoA => PA(i-14:0/i-12:0) + Coenzyme A; catalyst: 1-Acyl-sn-glycerol-3-phosphate acyltransferase epsilon
4. Cytidine triphosphate + PA(i-14:0/i-12:0) => Pyrophosphate + CDP-DG(i-14:0/i-12:0); catalyst: Phosphatidate cytidylyltransferase 2
5. CDP-DG(i-14:0/i-12:0) + Glycerol 3-phosphate => PGP(i-14:0/i-12:0) + Cytidine monophosphate; catalyst: CDP-diacylglycerol--glycerol-3-phosphate 3-phosphatidyltransferase, mitochondrial

## References
PMID 16305752, PMID 16276094, PMID 19393038